One subsystem of MAG9 (Sahak212/metabolic_models), a genome-scale metabolic model of an organism or community that the file does not name: 3 reactions.

reaction | equation | compartment | EC | gene rule | PMID
Acetate:CoA ligase (AMP-forming) | ATP + CoA + Acetate => PPi + H+ + AMP + Acetyl-CoA | cytosol | 6.2.1.1 | - | -
ATP:acetate adenylyltransferase | ATP + Acetate => PPi + Acetyl adenylate | cytosol | 6.2.1.1 | - | -
acetyl adenylate:CoA acetyltransferase | CoA + Acetyl adenylate => H+ + AMP + Acetyl-CoA | cytosol | 6.2.1.1 | - | -

Subsystem: PWY-8328